Pathway: Starch and sucrose metabolism - Bifidobacterium longum subsp. infantis 157F
KEGG pathway blf00500
Organism: Bifidobacterium longum subsp. infantis 157F (Prokaryotes > Bacteria > Actinomycetota > Bifidobacterium)
Genes are placed on KEGG's reference pathway by orthology. The organism may not use every step.
Class: Metabolism > Carbohydrate metabolism

Trehalose biosynthesis, D-glucose-1P => trehalose (module M00565, partly present):
1) D-Glucose 1-phosphate => ADP-glucose. ATP + D-Glucose 1-phosphate <=> Diphosphate + ADP-glucose (R00948, EC 2.7.7.27). Catalysed by glucose-1-phosphate adenylyltransferase: BLIF_0789.
2) ADP-glucose => Amylose. Reaction R02421. No gene is listed for this step.
3) Amylose <=> Starch (R02110, EC 2.4.1.18). Catalysed by 1,4-alpha-glucan branching enzyme: BLIF_0637.
4) Starch => Maltodextrin. Starch + n H2O <=> (n+1) Maltodextrin (R11261, EC 3.2.1.68). Catalysed by isoamylase: BLIF_0654, BLIF_1755.
5) Maltodextrin <=> 1-alpha-D-[(1->4)-alpha-D-Glucosyl](n-1)-alpha-D-glucopyranoside. Reaction R01824. No gene is listed for this step.
6) 1-alpha-D-[(1->4)-alpha-D-Glucosyl](n-1)-alpha-D-glucopyranoside => alpha,alpha-Trehalose. Reaction R11256. No gene is listed for this step.

Glycogen degradation, glycogen => glucose-6P (module M00855, partly present):
1) Starch => D-Glucose 1-phosphate. Starch + Orthophosphate <=> Amylose + D-Glucose 1-phosphate (R02111, EC 2.4.1.1). Catalysed by glycogen phosphorylase: BLIF_0038; 4-alpha-glucanotransferase: BLIF_0104, BLIF_1758.
2) D-Glucose 1-phosphate <=> D-Glucose 6-phosphate (R08639, EC 5.4.2.2). Catalysed by phosphoglucomutase: BLIF_1702.

Further reactions:
* D-Glucose 1-phosphate => UDP-glucose. UTP + D-Glucose 1-phosphate <=> Diphosphate + UDP-glucose (R00289, EC 2.7.7.9). Catalysed by UTP--glucose-1-phosphate uridylyltransferase: BLIF_1010.
* D-Glucose => D-Glucose 6-phosphate. ATP + D-Glucose <=> ADP + D-Glucose 6-phosphate (R00299, EC 2.7.1.2). Catalysed by glucokinase: BLIF_1301, BLIF_1641.
* beta-D-Glucose 1-phosphate <=> D-Glucose 6-phosphate (R11310, EC 5.4.2.6). Catalysed by beta-phosphoglucomutase: BLIF_0280.
* D-Glucose 6-phosphate <=> D-Fructose 6-phosphate (R00771, EC 5.3.1.9). Catalysed by glucose-6-phosphate isomerase: BLIF_0328.
* D-Glucose 1-phosphate + ADP-glucose => alpha-Maltose 1-phosphate. ADP-glucose + D-Glucose 1-phosphate <=> ADP + alpha-Maltose 1-phosphate (R11530, EC 2.4.1.342). Catalysed by alpha-maltose-1-phosphate synthase: BLIF_0913.
* alpha-Maltose 1-phosphate => Amylose. alpha-Maltose 1-phosphate + Amylose(n) <=> Orthophosphate + Amylose(n+2) (R09994, EC 2.4.99.16). Catalysed by starch synthase (maltosyl-transferring): BLIF_0229.
* Cellobiose => D-Glucose. Cellobiose + H2O <=> 2 D-Glucose (R00306, EC 3.2.1.21). Catalysed by beta-glucosidase: BLIF_1311, BLIF_1550, BLIF_1561, BLIF_1964.
* Cellodextrin => Cellobiose + D-Glucose. Cellodextrin + (n-2) H2O <=> (n-2) D-Glucose + Cellobiose (R02887, EC 3.2.1.21). Catalysed by beta-glucosidase: BLIF_1311, BLIF_1550, BLIF_1561, BLIF_1964.
* Starch <=> Dextrin + Maltose (R02112, EC 3.2.1.133). Catalysed by cyclomaltodextrinase / maltogenic alpha-amylase / neopullulanase: BLIF_0744.
* Maltose => D-Glucose. Maltose + H2O <=> 2 D-Glucose (R00028, EC 3.2.1.20). Catalysed by alpha-glucosidase: BLIF_0102.
* Maltose => D-Glucose + Amylose. Amylose + n D-Glucose <=> n Maltose (R05196, EC 2.4.1.25). Catalysed by 4-alpha-glucanotransferase: BLIF_0104, BLIF_1758.
* Dextrin => D-Glucose. Dextrin + H2O <=> D-Glucose + Dextrin (R01791, EC 3.2.1.10). Catalysed by oligo-1,6-glucosidase: BLIF_1936, BLIF_1986.
* Cyclomaltodextrin => Maltodextrin. Cyclomaltodextrin + H2O <=> Maltodextrin (R03122, EC 3.2.1.54). Catalysed by cyclomaltodextrinase / maltogenic alpha-amylase / neopullulanase: BLIF_0744.
* Maltodextrin => Maltose. Maltodextrin + H2O <=> Maltose (R11262, EC 3.2.1.133). Catalysed by cyclomaltodextrinase / maltogenic alpha-amylase / neopullulanase: BLIF_0744.
* Sucrose => D-Glucose + D-Fructose. Sucrose + H2O <=> D-Fructose + D-Glucose (R00801, EC 3.2.1.10, 3.2.1.20, 3.2.1.26). Catalysed by oligo-1,6-glucosidase: BLIF_1936, BLIF_1986; alpha-glucosidase: BLIF_0102; beta-fructofuranosidase: BLIF_1386.
* D-Fructose => D-Fructose 6-phosphate. ATP + D-Fructose <=> ADP + D-Fructose 6-phosphate (R00760, EC 2.7.1.4). Catalysed by fructokinase: BLIF_1303.
* Sucrose <=> D-Fructose + D-Glucose 1-phosphate. Sucrose + Orthophosphate <=> D-Fructose + D-Glucose 1-phosphate (R00803, EC 2.4.1.7). Catalysed by sucrose phosphorylase: BLIF_0096.
* Sucrose 6-phosphate => D-Fructose + D-Glucose 6-phosphate. Sucrose 6-phosphate + H2O <=> D-Fructose + D-Glucose 6-phosphate (R03921, EC 3.2.1.26). Catalysed by beta-fructofuranosidase: BLIF_1386.
* Isomaltose => D-Glucose. Isomaltose + H2O <=> alpha-D-Glucose + D-Glucose (R01718, EC 3.2.1.10). Catalysed by oligo-1,6-glucosidase: BLIF_1936, BLIF_1986.
* 1,3-beta-D-Glucan => D-Glucose. 1,3-beta-D-Glucan + H2O <=> D-Glucose + 1,3-beta-D-Glucan (R00308, EC 3.2.1.58). Catalysed by glucan 1,3-beta-glucosidase: BLIF_1557.
* beta-D-Glucoside => D-Glucose. beta-D-Glucoside + H2O <=> D-Glucose + ROH (R03527, EC 3.2.1.21). Catalysed by beta-glucosidase: BLIF_1311, BLIF_1550, BLIF_1561, BLIF_1964.

Compounds on the reference map, across all species:
UDP-glucose; D-Glucose; D-Fructose 6-phosphate; Sucrose; D-Glucose 6-phosphate; D-Fructose; D-Glucose 1-phosphate; Cellobiose; Maltose; Isomaltose; Starch; Dextran; GDP-glucose; ADP-glucose; CDP-glucose; beta-D-Glucose 1-phosphate; alpha,alpha'-Trehalose 6-phosphate; Amylose; Dextrin; Cellulose; beta-D-Glucoside; 1,3-beta-D-Glucan; Cyclomaltodextrin; alpha,alpha-Trehalose; alpha-D-Glucose 1,6-bisphosphate; Levanbiose; Cellodextrin; Maltodextrin; Sucrose 6'-phosphate; Maltose 6'-phosphate; (2,1-beta-D-Fructosyl)n; 6-Phospho-beta-D-glucosyl-(1,4)-D-glucose; 3-Ketosucrose; Levan; 1-alpha-D-[(1->4)-alpha-D-Glucosyl](n-1)-alpha-D-glucopyranoside; Sucrose 6-phosphate; alpha-Maltose 1-phosphate

Related pathways:
* Glycolysis / Gluconeogenesis; Mycolic acid biosynthesis; Amino sugar and nucleotide sugar metabolism
